Cardiolipin Biosynthesis CL(i-14:0/17:0/i-17:0/18:0) (PW323236)

Organism: Mus musculus
Category: Metabolic
Propagated by homology from PW239262

Reactions among these elements
1. Dihydroxyacetone phosphate + NADH => Glycerol 3-phosphate + NAD; enzyme: Glycerol-3-phosphate dehydrogenase [NAD(+)], cytoplasmic (Gpd1)
2. Isotetradecanoyl-CoA + Glycerol 3-phosphate => Coenzyme A + LysoPA(i-14:0/0:0); enzyme: Glycerol-3-phosphate acyltransferase

Proteins
Glycerol-3-phosphate dehydrogenase [NAD(+)], cytoplasmic (Gpd1, P13707); Glycerol-3-phosphate dehydrogenase [NAD(+)], cytoplasmic (Gpd1, Q5DTS5); 1-Acyl-sn-glycerol-3-phosphate acyltransferase epsilon (Agpat5, Q9D1E8); 1-acyl-sn-glycerol-3-phosphate acyltransferase epsilon (Agpat5, Q8CGN6); Phosphatidate cytidylyltransferase 2 (Cds2, Q99L43); Phosphatidate cytidylyltransferase 2 (Cds2, Q6NSU1); CDP-diacylglycerol--glycerol-3-phosphate 3-phosphatidyltransferase, mitochondrial (Pgs1, Q8BHF7); CDP-diacylglycerol--glycerol-3-phosphate 3-phosphatidyltransferase, mitochondrial (Pgs1, Q8R4R7); Phosphatidylglycerophosphatase and protein-tyrosine phosphatase 1 (Ptpmt1, Q66GT5); Phosphatidylglycerophosphatase and protein-tyrosine phosphatase 1 (Ptpmt1, Q9D622); Glycerol-3-phosphate acyltransferase; Cardiolipin synthase

Genes in the diagram
Gpam, Crls1

Metabolites
Coenzyme A; Cytidine monophosphate; Cytidine triphosphate; Dihydroxyacetone phosphate; Glycerol 3-phosphate; Heptadecanoyl-CoA; Hydrogen Ion; Isotetradecanoyl-CoA; LysoPA(i-14:0/0:0); NAD; NADH; PG(16:0/16:0); Phosphate; Pyrophosphate; Water

Description
Cardiolipin (CL) is an important component of the inner mitochondrial membrane where it constitutes about 20% of the total lipid composition. It is essential for the optimal function of numerous enzymes that are involved in mitochondrial energy metabolism (Wikipedia). Cardiolipin biosynthesis occurs mainly in the mitochondria, but there also exists an alternative synthesis route for CDP-diacylglycerol that takes place in the endoplasmic reticulum. This second route may supplement this pathway. All membrane-localized enzymes are coloured dark green in the image. First, dihydroxyacetone phosphate (or glycerone phosphate) from glycolysis is used by the cytosolic enzyme glycerol-3-phosphate dehydrogenase [NAD(+)] to synthesize sn-glycerol 3-phosphate. Second, the mitochondrial outer membrane enzyme glycerol-3-phosphate acyltransferase esterifies an acyl-group to the sn-1 position of sn-glycerol 3-phosphate to form 1-acyl-sn-glycerol 3-phosphate (lysophosphatidic acid or LPA). Third, the enzyme 1-acyl-sn-glycerol-3-phosphate acyltransferase converts LPA into phosphatidic acid (PA or 1,2-diacyl-sn-glycerol 3-phosphate) by esterifying an acyl-group to the sn-2 position of the glycerol backbone. PA is then transferred to the inner mitochondrial membrane to continue cardiolipin synthesis. Fourth, magnesium-dependent phosphatidate cytidylyltransferase catalyzes the conversion of PA into CDP-diacylglycerol. Fifth, CDP-diacylglycerol--glycerol-3-phosphate 3-phosphatidyltransferase synthesizes phosphatidylglycerophosphate (PGP). Sixth, phosphatidylglycerophosphatase and protein-tyrosine phosphatase dephosphorylates PGP to form phosphatidylglycerol (PG). Last, cardiolipin synthase catalyzes the synthesis of cardiolipin by transferring a phosphatidyl group from a second CDP-diacylglycerol to PG. It requires a divalent metal cation cofactor.